AGORA2 Selenomonas ruminantium subsp ruminantium ATCC 12561: Urea cycle
Organism: Selenomonas ruminantium subsp ruminantium ATCC 12561
6 reactions and 5 genes.

- Acetyl-CoA + L-glutamate => N-acetyl-L-glutamate(2-) + CoA + H+ in the cytosol. N-acetylglutamate synthase (EC 2.3.1.1), encoded by G598_RS0108250 or G598_RS0108345. MetaNetX MNXR30582.
- 2-acetamido-5-oxopentanoate + NADP+ + phosphate <=> N-acetyl-L-gamma-glutamyl phosphate(3-) + H+ + NADPH in the cytosol. N-acetyl-g-glutamyl-phosphate reductase (EC 1.2.1.38), encoded by G598_RS0108340. MetaNetX MNXR571.
- L-Glutamate 5-semialdehyde => 1-Pyrroline-5-carboxylate + H2O + H+ in the cytosol. L-Glutamate 5-Semialdehyde Dehydratase (Spontaneous), no gene assigned. Rhea 28237; KEGG R03314; MetaNetX MNXR99897.
- Carbamoyl phosphate + Ornithine <=> L-citrulline + H+ + phosphate in the cytosol. ornithine carbamoyltransferase (EC 2.1.3.3), encoded by G598_RS0108360. MetaNetX MNXR51003.
- H+ + Ornithine => CO2 + Putrescine in the cytosol. Ornithine Decarboxylase (EC 4.1.1.17), no gene assigned. Rhea 22967; KEGG R00670; MetaNetX MNXR102209.
- S-Adenosylmethioninamine + Putrescine => 5-Methylthioadenosine + H+ + Spermidine in the cytosol. Spermidine Synthase (EC 2.5.1.16), encoded by G598_RS0107895. KEGG R01920; MetaNetX MNXR95860.

Genes: G598_RS0108250, G598_RS0108345, G598_RS0108340, G598_RS0108360, G598_RS0107895